Glycerophospholipid metabolism in an organism or community that the file does not name
Subsystem of model_spneumoniaeR6 (BioSystemsUM/biomeneco), a genome-scale metabolic model of an organism or community that the file does not name. It holds 10 reactions and 10 genes.

- ATP + Choline => Choline phosphate + ADP in the inlasmic. ATP+Choline=>ADP+Cholinephosphate (EC 2.7.1.32), encoded by pck. KEGG R01021.
- H+ + Glycerone phosphate + NADPH => NADP+ + sn-Glycerol 3-phosphate in the inlasmic. Glyceronephosphate+NADPH+H+=>sn-Glycerol3-phosphate+NADP+ (EC 1.1.1.94), encoded by spr0218 or gpsA. KEGG R00844.
- CDP-diacylglycerol + sn-Glycerol 3-phosphate => CMP + Phosphatidylglycerophosphate in the inlasmic. CDP-diacylglycerol+sn-Glycerol3-phosphate=>CMP+Phosphatidylglycerophosphate (EC 2.7.8.5), encoded by pgsA. KEGG R01801.
- H2O + Phosphatidylglycerophosphate => Phosphatidylglycerol + Orthophosphate in the inlasmic. Phosphatidylglycerophosphate+H2O=>Phosphatidylglycerol+Orthophosphate (EC 3.1.3.27), encoded by spr1189. KEGG R02029.
- CDP-diacylglycerol + Phosphatidylglycerol => CMP + Cardiolipin in the inlasmic. Phosphatidylglycerol+CDP-diacylglycerol=>Cardiolipin+CMP, no gene assigned. KEGG R02030.
- 2 Phosphatidylglycerol => Glycerol + Cardiolipin in the inlasmic. 2phosphatidylglycerol=>cardiolipin+glycerol, encoded by spr0180. KEGG R07390.
- NADH + H+ + Glycerone phosphate => sn-Glycerol 3-phosphate + NAD+ in the inlasmic. Glyceronephosphate+NADH+H+=>sn-Glycerol3-phosphate+NAD+ (EC 1.1.1.8, 1.1.1.94), encoded by spr0218 or gpsA. KEGG R00842.
- 1,2-Diacyl-sn-glycerol + ATP => Phosphatidate + ADP in the inlasmic. ATP+1,2-Diacyl-sn-glycerol=>ADP+Phosphatidate (EC 2.7.1.107), encoded by dgkA. KEGG R02240.
- H2O + Phosphatidate => 1,2-Diacyl-sn-glycerol + Orthophosphate in the inlasmic. Phosphatidate+H2O=>1,2-Diacyl-sn-glycerol+Orthophosphate (EC 3.1.3.4, 3.1.3.81), encoded by spr1732 or spr0434. KEGG R02239.
- CTP + Phosphatidate => CDP-diacylglycerol + Diphosphate in the inlasmic. CTP+Phosphatidate=>Diphosphate+CDP-diacylglycerol (EC 2.7.7.41), encoded by cdsA. KEGG R01799.